pcYeast (hongzhonglu/Unified_Yeast_GEMs_Database): Reactions with no subsystem (part 135 of 154)
Organism: Saccharomyces cerevisiae S288C
16594 reactions and 677 genes.

15068. YHL004W refolding (YHL004W_refolding_mitochondrion)
   YHL004W_misfolding => YHL004W_peptide  (mitochondrion)

15069. YHL004W Misfolding degradation (YHL004W_degradation_misfolding_mitochondrion)
   YHL004W_misfolding => YHL004W_subunit  (mitochondrion)

15070. folding YHR075C into mitochondrion (YHR075C_folding_mitochondrion)
   YHR075C_peptide => YHR075C  (mitochondrion)
   Genes: TOM-TIM

15071. YHR075C Misfolding (YHR075C_misfolding_mitochondrion)
   YHR075C_peptide => YHR075C_misfolding  (mitochondrion)

15072. YHR075C refolding (YHR075C_refolding_mitochondrion)
   YHR075C_misfolding => YHR075C_peptide  (mitochondrion)

15073. YHR075C Misfolding degradation (YHR075C_degradation_misfolding_mitochondrion)
   YHR075C_misfolding => YHR075C_subunit  (mitochondrion)

15074. folding YIL093C into mitochondrion (YIL093C_folding_mitochondrion)
   YIL093C_peptide => YIL093C  (mitochondrion)
   Genes: TOM-TIM

15075. YIL093C Misfolding (YIL093C_misfolding_mitochondrion)
   YIL093C_peptide => YIL093C_misfolding  (mitochondrion)

15076. YIL093C refolding (YIL093C_refolding_mitochondrion)
   YIL093C_misfolding => YIL093C_peptide  (mitochondrion)

15077. YIL093C Misfolding degradation (YIL093C_degradation_misfolding_mitochondrion)
   YIL093C_misfolding => YIL093C_subunit  (mitochondrion)

15078. folding YJR101W into mitochondrion (YJR101W_folding_mitochondrion)
   YJR101W_peptide => YJR101W  (mitochondrion)
   Genes: TOM-TIM

15079. YJR101W Misfolding (YJR101W_misfolding_mitochondrion)
   YJR101W_peptide => YJR101W_misfolding  (mitochondrion)

15080. YJR101W refolding (YJR101W_refolding_mitochondrion)
   YJR101W_misfolding => YJR101W_peptide  (mitochondrion)

15081. YJR101W Misfolding degradation (YJR101W_degradation_misfolding_mitochondrion)
   YJR101W_misfolding => YJR101W_subunit  (mitochondrion)

15082. folding YJR113C into mitochondrion (YJR113C_folding_mitochondrion)
   YJR113C_peptide => YJR113C  (mitochondrion)
   Genes: TOM-TIM

15083. YJR113C Misfolding (YJR113C_misfolding_mitochondrion)
   YJR113C_peptide => YJR113C_misfolding  (mitochondrion)

15084. YJR113C refolding (YJR113C_refolding_mitochondrion)
   YJR113C_misfolding => YJR113C_peptide  (mitochondrion)

15085. YJR113C Misfolding degradation (YJR113C_degradation_misfolding_mitochondrion)
   YJR113C_misfolding => YJR113C_subunit  (mitochondrion)

15086. folding YKL003C into mitochondrion (YKL003C_folding_mitochondrion)
   YKL003C_peptide => YKL003C  (mitochondrion)
   Genes: TOM-TIM

15087. YKL003C Misfolding (YKL003C_misfolding_mitochondrion)
   YKL003C_peptide => YKL003C_misfolding  (mitochondrion)

15088. YKL003C refolding (YKL003C_refolding_mitochondrion)
   YKL003C_misfolding => YKL003C_peptide  (mitochondrion)

15089. YKL003C Misfolding degradation (YKL003C_degradation_misfolding_mitochondrion)
   YKL003C_misfolding => YKL003C_subunit  (mitochondrion)

15090. folding YKL155C into mitochondrion (YKL155C_folding_mitochondrion)
   YKL155C_peptide => YKL155C  (mitochondrion)
   Genes: TOM-TIM

15091. YKL155C Misfolding (YKL155C_misfolding_mitochondrion)
   YKL155C_peptide => YKL155C_misfolding  (mitochondrion)

15092. YKL155C refolding (YKL155C_refolding_mitochondrion)
   YKL155C_misfolding => YKL155C_peptide  (mitochondrion)

15093. YKL155C Misfolding degradation (YKL155C_degradation_misfolding_mitochondrion)
   YKL155C_misfolding => YKL155C_subunit  (mitochondrion)

15094. folding YMR158W into mitochondrion (YMR158W_folding_mitochondrion)
   YMR158W_peptide => YMR158W  (mitochondrion)
   Genes: TOM-TIM

15095. YMR158W Misfolding (YMR158W_misfolding_mitochondrion)
   YMR158W_peptide => YMR158W_misfolding  (mitochondrion)

15096. YMR158W refolding (YMR158W_refolding_mitochondrion)
   YMR158W_misfolding => YMR158W_peptide  (mitochondrion)

15097. YMR158W Misfolding degradation (YMR158W_degradation_misfolding_mitochondrion)
   YMR158W_misfolding => YMR158W_subunit  (mitochondrion)

15098. folding YMR188C into mitochondrion (YMR188C_folding_mitochondrion)
   YMR188C_peptide => YMR188C  (mitochondrion)
   Genes: TOM-TIM

15099. YMR188C Misfolding (YMR188C_misfolding_mitochondrion)
   YMR188C_peptide => YMR188C_misfolding  (mitochondrion)

15100. YMR188C refolding (YMR188C_refolding_mitochondrion)
   YMR188C_misfolding => YMR188C_peptide  (mitochondrion)

15101. YMR188C Misfolding degradation (YMR188C_degradation_misfolding_mitochondrion)
   YMR188C_misfolding => YMR188C_subunit  (mitochondrion)

15102. folding YNL137C into mitochondrion (YNL137C_folding_mitochondrion)
   YNL137C_peptide => YNL137C  (mitochondrion)
   Genes: TOM-TIM

15103. YNL137C Misfolding (YNL137C_misfolding_mitochondrion)
   YNL137C_peptide => YNL137C_misfolding  (mitochondrion)

15104. YNL137C refolding (YNL137C_refolding_mitochondrion)
   YNL137C_misfolding => YNL137C_peptide  (mitochondrion)

15105. YNL137C Misfolding degradation (YNL137C_degradation_misfolding_mitochondrion)
   YNL137C_misfolding => YNL137C_subunit  (mitochondrion)

15106. folding YNL306W into mitochondrion (YNL306W_folding_mitochondrion)
   YNL306W_peptide => YNL306W  (mitochondrion)
   Genes: TOM-TIM

15107. YNL306W Misfolding (YNL306W_misfolding_mitochondrion)
   YNL306W_peptide => YNL306W_misfolding  (mitochondrion)

15108. YNL306W refolding (YNL306W_refolding_mitochondrion)
   YNL306W_misfolding => YNL306W_peptide  (mitochondrion)

15109. YNL306W Misfolding degradation (YNL306W_degradation_misfolding_mitochondrion)
   YNL306W_misfolding => YNL306W_subunit  (mitochondrion)

15110. folding YNR036C into mitochondrion (YNR036C_folding_mitochondrion)
   YNR036C_peptide => YNR036C  (mitochondrion)
   Genes: TOM-TIM

15111. YNR036C Misfolding (YNR036C_misfolding_mitochondrion)
   YNR036C_peptide => YNR036C_misfolding  (mitochondrion)

15112. YNR036C refolding (YNR036C_refolding_mitochondrion)
   YNR036C_misfolding => YNR036C_peptide  (mitochondrion)

15113. YNR036C Misfolding degradation (YNR036C_degradation_misfolding_mitochondrion)
   YNR036C_misfolding => YNR036C_subunit  (mitochondrion)

15114. folding YNR037C into mitochondrion (YNR037C_folding_mitochondrion)
   YNR037C_peptide => YNR037C  (mitochondrion)
   Genes: TOM-TIM

15115. YNR037C Misfolding (YNR037C_misfolding_mitochondrion)
   YNR037C_peptide => YNR037C_misfolding  (mitochondrion)

15116. YNR037C refolding (YNR037C_refolding_mitochondrion)
   YNR037C_misfolding => YNR037C_peptide  (mitochondrion)

15117. YNR037C Misfolding degradation (YNR037C_degradation_misfolding_mitochondrion)
   YNR037C_misfolding => YNR037C_subunit  (mitochondrion)

15118. folding YOR158W into mitochondrion (YOR158W_folding_mitochondrion)
   YOR158W_peptide => YOR158W  (mitochondrion)
   Genes: TOM-TIM

15119. YOR158W Misfolding (YOR158W_misfolding_mitochondrion)
   YOR158W_peptide => YOR158W_misfolding  (mitochondrion)

15120. YOR158W refolding (YOR158W_refolding_mitochondrion)
   YOR158W_misfolding => YOR158W_peptide  (mitochondrion)

15121. YOR158W Misfolding degradation (YOR158W_degradation_misfolding_mitochondrion)
   YOR158W_misfolding => YOR158W_subunit  (mitochondrion)

15122. folding YPL013C into mitochondrion (YPL013C_folding_mitochondrion)
   YPL013C_peptide => YPL013C  (mitochondrion)
   Genes: TOM-TIM

15123. YPL013C Misfolding (YPL013C_misfolding_mitochondrion)
   YPL013C_peptide => YPL013C_misfolding  (mitochondrion)

15124. YPL013C refolding (YPL013C_refolding_mitochondrion)
   YPL013C_misfolding => YPL013C_peptide  (mitochondrion)

15125. YPL013C Misfolding degradation (YPL013C_degradation_misfolding_mitochondrion)
   YPL013C_misfolding => YPL013C_subunit  (mitochondrion)

15126. folding YPL118W into mitochondrion (YPL118W_folding_mitochondrion)
   YPL118W_peptide => YPL118W  (mitochondrion)
   Genes: TOM-TIM

15127. YPL118W Misfolding (YPL118W_misfolding_mitochondrion)
   YPL118W_peptide => YPL118W_misfolding  (mitochondrion)

15128. YPL118W refolding (YPL118W_refolding_mitochondrion)
   YPL118W_misfolding => YPL118W_peptide  (mitochondrion)

15129. YPL118W Misfolding degradation (YPL118W_degradation_misfolding_mitochondrion)
   YPL118W_misfolding => YPL118W_subunit  (mitochondrion)

15130. folding YPR166C into mitochondrion (YPR166C_folding_mitochondrion)
   YPR166C_peptide => YPR166C  (mitochondrion)
   Genes: TOM-TIM

15131. YPR166C Misfolding (YPR166C_misfolding_mitochondrion)
   YPR166C_peptide => YPR166C_misfolding  (mitochondrion)

15132. YPR166C refolding (YPR166C_refolding_mitochondrion)
   YPR166C_misfolding => YPR166C_peptide  (mitochondrion)

15133. YPR166C Misfolding degradation (YPR166C_degradation_misfolding_mitochondrion)
   YPR166C_misfolding => YPR166C_subunit  (mitochondrion)

15134. folding YNL081C into mitochondrion (YNL081C_folding_mitochondrion)
   YNL081C_peptide => YNL081C  (mitochondrion)
   Genes: TOM-TIM

15135. YNL081C Misfolding (YNL081C_misfolding_mitochondrion)
   YNL081C_peptide => YNL081C_misfolding  (mitochondrion)

15136. YNL081C refolding (YNL081C_refolding_mitochondrion)
   YNL081C_misfolding => YNL081C_peptide  (mitochondrion)

15137. YNL081C Misfolding degradation (YNL081C_degradation_misfolding_mitochondrion)
   YNL081C_misfolding => YNL081C_subunit  (mitochondrion)

15138. biosynthesis of YBL004W Peptide (YBL004W_translation)
   10127 H2O + 5139 ATP + 4988 GTP + 29 Ala-tRNA(GCA) + 20 Ala-tRNA(GCC) + 17 Ala-tRNA(GCG) + 49 Ala-tRNA(GCU) + 63 Arg-tRNA(AGA) + 22 Arg-tRNA(CGU) + 40 Asn-tRNA(AAC) + 98 Asn-tRNA(AAU) + 42 Asp-tRNA(GAC) + 97 Asp-tRNA(GAU) + 56 Gln-tRNA(CAA) + 28 Gln-tRNA(CAG) + 133 Glu-tRNA(GAA) + 40 Glu-tRNA(GAG) + 7 Gly-tRNA(GGC) + 16 Gly-tRNA(GGG) + 32 Gly-tRNA(GGU) + 19 His-tRNA(CAC) + 36 His-tRNA(CAU) + 46 Ile-tRNA(AUA) + 37 Ile-tRNA(AUC) + 106 Ile-tRNA(AUU) + 41 Leu-tRNA(CUA) + 26 Leu-tRNA(CUC) + 29 Leu-tRNA(CUG) + 62 Leu-tRNA(CUU) + 102 Leu-tRNA(UUA) + 71 Leu-tRNA(UUG) + 105 Lys-tRNA(AAA) + 74 Lys-tRNA(AAG) + Met1-tRNA(AUG1) + 51 Met2-tRNA(AUG) + 47 Phe-tRNA(UUC) + 85 Phe-tRNA(UUU) + 26 Pro-tRNA(CCA) + 5 Pro-tRNA(CCC) + 30 Pro-tRNA(CCU) + 20 Ser-tRNA(AGC) + 61 Ser-tRNA(UCA) + 28 Ser-tRNA(UCC) + 30 Ser-tRNA(UCG) + 47 Ser-tRNA(UCU) + 44 Thr-tRNA(ACA) + 26 Thr-tRNA(ACC) + 54 Thr-tRNA(ACU) + 22 Trp-tRNA(UGG) + 33 Tyr-tRNA(UAC) + 59 Tyr-tRNA(UAU) + 41 Val-tRNA(GUA) + 26 Val-tRNA(GUC) + 15 Val-tRNA(GUG) + 60 Val-tRNA(GUU) + 23 Arg-tRNA(AGG) + 5 Arg-tRNA(CGC) + 2 Arg-tRNA(CGG) + 5 Cys-tRNA(UGC) + 14 Cys-tRNA(UGU) + 16 Gly-tRNA(GGA) + 9 Pro-tRNA(CCG) + 46 Ser-tRNA(AGU) + 13 Thr-tRNA(ACG) + 6 Arg-tRNA(CGA) => 10127 H+ + 10127 phosphate + 5139 ADP + 4988 GDP + 105 tRNA(AAA) + 40 tRNA(AAC) + 74 tRNA(AAG) + 98 tRNA(AAU) + 44 tRNA(ACA) + 26 tRNA(ACC) + 54 tRNA(ACU) + 63 tRNA(AGA) + 20 tRNA(AGC) + 46 tRNA(AUA) + 37 tRNA(AUC) + 51 tRNA(AUG) + tRNA(AUG1) + 106 tRNA(AUU) + 56 tRNA(CAA) + 19 tRNA(CAC) + 28 tRNA(CAG) + 36 tRNA(CAU) + 26 tRNA(CCA) + 5 tRNA(CCC) + 30 tRNA(CCU) + 22 tRNA(CGU) + 41 tRNA(CUA) + 26 tRNA(CUC) + 29 tRNA(CUG) + 62 tRNA(CUU) + 133 tRNA(GAA) + 42 tRNA(GAC) + 40 tRNA(GAG) + 97 tRNA(GAU) + 29 tRNA(GCA) + 20 tRNA(GCC) + 17 tRNA(GCG) + 49 tRNA(GCU) + 7 tRNA(GGC) + 16 tRNA(GGG) + 32 tRNA(GGU) + 41 tRNA(GUA) + 26 tRNA(GUC) + 15 tRNA(GUG) + 60 tRNA(GUU) + 33 tRNA(UAC) + 59 tRNA(UAU) + 61 tRNA(UCA) + 28 tRNA(UCC) + 30 tRNA(UCG) + 47 tRNA(UCU) + 22 tRNA(UGG) + 102 tRNA(UUA) + 47 tRNA(UUC) + 71 tRNA(UUG) + 85 tRNA(UUU) + 13 tRNA(ACG) + 23 tRNA(AGG) + 46 tRNA(AGU) + 9 tRNA(CCG) + 5 tRNA(CGC) + 2 tRNA(CGG) + 16 tRNA(GGA) + 5 tRNA(UGC) + 14 tRNA(UGU) + 6 tRNA(CGA) + YBL004W_peptide  (cytoplasm)
   Genes: Ribosome

15139. YBL004W folding (YBL004W_folding_cytoplasm)
   YBL004W_peptide => YBL004W_folding  (cytoplasm)

15140. YBL004W Misfolding (YBL004W_misfolding_cytoplasm)
   YBL004W_folding => YBL004W_misfolding  (cytoplasm)

15141. YBL004W refolding (YBL004W_refolding_cytoplasm)
   YBL004W_misfolding => YBL004W_folding  (cytoplasm)

15142. biosynthesis of Ribosomal Assembly Factors (Assembly_Factors_biosynthesis)
   YBL004W_folding + YBR247C_folding + YCL031C_folding + YCL059C_folding + YCR057C_folding + YEL026W_folding + YEL055C_folding + YER082C_folding + YER127W_folding + YHR065C_folding + YHR148W_folding + YHR169W_folding + YHR196W_folding + YIL035C_folding + YIL091C_folding + YKL078W_folding + YKL099C_folding + YKL143W_folding + YKR060W_folding + YDL014W_folding + YDL148C_folding + YDL153C_folding + YDL213C_folding + YDR021W_folding + YDR324C_folding + YDR339C_folding + YDR365C_folding + YDR449C_folding + YGL019W_folding + YGL120C_folding + YGL171W_folding + YGR081C_folding + YGR090W_folding + YGR128C_folding + YGR159C_folding + YGR251W_folding + YGR280C_folding + YJL010C_folding + YJL033W_folding + YJL069C_folding + YJL109C_folding + YJR002W_folding + YLL011W_folding + YLR068W_folding + YLR129W_folding + YLR186W_folding + YLR197W_folding + YLR222C_folding + YLR336C_folding + YLR409C_folding + YLR430W_folding + YML093W_folding + YMR093W_folding + YMR128W_folding + YMR229C_folding + YMR290C_folding + YNL075W_folding + YNL224C_folding + YNR054C_folding + YOL010W_folding + YOR004W_folding + YOR039W_folding + YOR061W_folding + YOR078W_folding + YOR287C_folding + YOR310C_folding + YPL126W_folding + YPL217C_folding + YPR112C_folding + YPR137W_folding + YPR144C_folding + YAL005C_folding + YAL025C_folding + YBR142W_folding + YBR267W_folding + YCL054W_folding + YCR072C_folding + YER002W_folding + YER006W_folding + YER126C_folding + YHR052W_folding + YHR066W_folding + YHR085W_folding + YHR088W_folding + YHR170W_folding + YHR197W_folding + YIR012W_folding + YIR026C_folding + YKL009W_folding + YKL014C_folding + YKL021C_folding + YKL082C_folding + YKL172W_folding + YKL186C_folding + YKR024C_folding + YKR081C_folding + YFL002C_folding + YFR001W_folding + YDL031W_folding + YDR060W_folding + YDR087C_folding + YDR101C_folding + YDR312W_folding + YDR412W_folding + YDR496C_folding + YGL029W_folding + YGL078C_folding + YGL099W_folding + YGL111W_folding + YGL173C_folding + YGL246C_folding + YGR103W_folding + YGR245C_folding + YGR276C_folding + YJL050W_folding + YJL122W_folding + YJR041C_folding + YLL008W_folding + YLL024C_folding + YLL034C_folding + YLR002C_folding + YLR009W_folding + YLR022C_folding + YLR059C_folding + YLR074C_folding + YLR106C_folding + YLR175W_folding + YLR221C_folding + YLR276C_folding + YLR387C_folding + YLR397C_folding + YLR449W_folding + YML074C_folding + YMR049C_folding + YMR285C_folding + YNL002C_folding + YNL061W_folding + YNL110C_folding + YNL112W_folding + YNL163C_folding + YNL182C_folding + YNL227C_folding + YNR038W_folding + YNR053C_folding + YOL041C_folding + YOL077C_folding + YOL144W_folding + YOR048C_folding + YOR206W_folding + YOR272W_folding + YOR294W_folding + YPL012W_folding + YPL043W_folding + YPL093W_folding + YPL146C_folding + YPL169C_folding + YPL211W_folding + YPR016C_folding + YPR143W_folding => Assembly Factors  (cytoplasm)

15143. Degradation of Assembly_Factors (Assembly_Factors_degradation)
   Assembly Factors => YBL004W_subunit + YBR247C_subunit + YCL031C_subunit + YCL059C_subunit + YCR057C_subunit + YEL026W_subunit + YEL055C_subunit + YER082C_subunit + YER127W_subunit + YHR065C_subunit + YHR148W_subunit + YHR169W_subunit + YHR196W_subunit + YIL035C_subunit + YIL091C_subunit + YKL078W_subunit + YKL099C_subunit + YKL143W_subunit + YKR060W_subunit + YDL014W_subunit + YDL148C_subunit + YDL153C_subunit + YDL213C_subunit + YDR021W_subunit + YDR324C_subunit + YDR339C_subunit + YDR365C_subunit + YDR449C_subunit + YGL019W_subunit + YGL120C_subunit + YGL171W_subunit + YGR081C_subunit + YGR090W_subunit + YGR128C_subunit + YGR159C_subunit + YGR251W_subunit + YGR280C_subunit + YJL010C_subunit + YJL033W_subunit + YJL069C_subunit + YJL109C_subunit + YJR002W_subunit + YLL011W_subunit + YLR068W_subunit + YLR129W_subunit + YLR186W_subunit + YLR197W_subunit + YLR222C_subunit + YLR336C_subunit + YLR409C_subunit + YLR430W_subunit + YML093W_subunit + YMR093W_subunit + YMR128W_subunit + YMR229C_subunit + YMR290C_subunit + YNL075W_subunit + YNL224C_subunit + YNR054C_subunit + YOL010W_subunit + YOR004W_subunit + YOR039W_subunit + YOR061W_subunit + YOR078W_subunit + YOR287C_subunit + YOR310C_subunit + YPL126W_subunit + YPL217C_subunit + YPR112C_subunit + YPR137W_subunit + YPR144C_subunit + YAL005C_subunit + YAL025C_subunit + YBR142W_subunit + YBR267W_subunit + YCL054W_subunit + YCR072C_subunit + YER002W_subunit + YER006W_subunit + YER126C_subunit + YHR052W_subunit + YHR066W_subunit + YHR085W_subunit + YHR088W_subunit + YHR170W_subunit + YHR197W_subunit + YIR012W_subunit + YIR026C_subunit + YKL009W_subunit + YKL014C_subunit + YKL021C_subunit + YKL082C_subunit + YKL172W_subunit + YKL186C_subunit + YKR024C_subunit + YKR081C_subunit + YFL002C_subunit + YFR001W_subunit + YDL031W_subunit + YDR060W_subunit + YDR087C_subunit + YDR101C_subunit + YDR312W_subunit + YDR412W_subunit + YDR496C_subunit + YGL029W_subunit + YGL078C_subunit + YGL099W_subunit + YGL111W_subunit + YGL173C_subunit + YGL246C_subunit + YGR103W_subunit + YGR245C_subunit + YGR276C_subunit + YJL050W_subunit + YJL122W_subunit + YJR041C_subunit + YLL008W_subunit + YLL024C_subunit + YLL034C_subunit + YLR002C_subunit + YLR009W_subunit + YLR022C_subunit + YLR059C_subunit + YLR074C_subunit + YLR106C_subunit + YLR175W_subunit + YLR221C_subunit + YLR276C_subunit + YLR387C_subunit + YLR397C_subunit + YLR449W_subunit + YML074C_subunit + YMR049C_subunit + YMR285C_subunit + YNL002C_subunit + YNL061W_subunit + YNL110C_subunit + YNL112W_subunit + YNL163C_subunit + YNL182C_subunit + YNL227C_subunit + YNR038W_subunit + YNR053C_subunit + YOL041C_subunit + YOL077C_subunit + YOL144W_subunit + YOR048C_subunit + YOR206W_subunit + YOR272W_subunit + YOR294W_subunit + YPL012W_subunit + YPL043W_subunit + YPL093W_subunit + YPL146C_subunit + YPL169C_subunit + YPL211W_subunit + YPR016C_subunit + YPR143W_subunit  (cytoplasm)

15144. degradation of YBL004W Peptide (YBL004W_subunit_degradation)
   3240 H2O + 3240 ATP + YBL004W_subunit => 3240 H+ + 3240 phosphate + 173 L-glutamate + 52 L-methionine + 115 L-alanine + 84 L-glutamine + 3240 ADP + 139 L-aspartate + 71 L-glycine + 121 L-arginine + 138 L-asparagine + 232 L-serine + 19 L-cysteine + 55 L-histidine + 189 L-isoleucine + 70 L-proline + 137 L-threonine + 22 L-tryptophan + 92 L-tyrosine + 331 L-leucine + 179 L-lysine + 132 L-phenylalanine + 142 L-valine  (cytoplasm)
   Genes: Proteasome

15145. degradation of YBR247C Peptide (YBR247C_subunit_degradation)
   627 H2O + 627 ATP + YBR247C_subunit => 627 H+ + 627 phosphate + 49 L-glutamate + 7 L-methionine + 39 L-alanine + 19 L-glutamine + 627 ADP + 42 L-aspartate + 20 L-glycine + 24 L-arginine + 21 L-asparagine + 34 L-serine + 2 L-cysteine + 9 L-histidine + 27 L-isoleucine + 18 L-proline + 22 L-threonine + 4 L-tryptophan + 17 L-tyrosine + 43 L-leucine + 38 L-lysine + 23 L-phenylalanine + 25 L-valine  (cytoplasm)
   Genes: Proteasome

15146. degradation of YCL031C Peptide (YCL031C_subunit_degradation)
   386 H2O + 386 ATP + YCL031C_subunit => 386 H+ + 386 phosphate + 21 L-glutamate + 7 L-methionine + 16 L-alanine + 11 L-glutamine + 386 ADP + 18 L-aspartate + 7 L-glycine + 10 L-arginine + 22 L-asparagine + 23 L-serine + 3 L-cysteine + 11 L-histidine + 15 L-isoleucine + 11 L-proline + 14 L-threonine + 2 L-tryptophan + 9 L-tyrosine + 28 L-leucine + 35 L-lysine + 18 L-phenylalanine + 16 L-valine  (cytoplasm)
   Genes: Proteasome

15147. degradation of YCL059C Peptide (YCL059C_subunit_degradation)
   410 H2O + 410 ATP + YCL059C_subunit => 410 H+ + 410 phosphate + 31 L-glutamate + 10 L-methionine + 18 L-alanine + 11 L-glutamine + 410 ADP + 18 L-aspartate + 9 L-glycine + 23 L-arginine + 16 L-asparagine + 11 L-serine + 4 L-cysteine + 4 L-histidine + 19 L-isoleucine + 18 L-proline + 14 L-threonine + 4 L-tryptophan + 8 L-tyrosine + 25 L-leucine + 40 L-lysine + 13 L-phenylalanine + 20 L-valine  (cytoplasm)
   Genes: Proteasome

15148. degradation of YCR057C Peptide (YCR057C_subunit_degradation)
   1199 H2O + 1199 ATP + YCR057C_subunit => 1199 H+ + 1199 phosphate + 61 L-glutamate + 13 L-methionine + 58 L-alanine + 34 L-glutamine + 1199 ADP + 75 L-aspartate + 53 L-glycine + 44 L-arginine + 54 L-asparagine + 86 L-serine + 8 L-cysteine + 18 L-histidine + 55 L-isoleucine + 25 L-proline + 52 L-threonine + 14 L-tryptophan + 22 L-tyrosine + 75 L-leucine + 52 L-lysine + 60 L-phenylalanine + 64 L-valine  (cytoplasm)
   Genes: Proteasome

15149. degradation of YEL026W Peptide (YEL026W_subunit_degradation)
   163 H2O + 163 ATP + YEL026W_subunit => 163 H+ + 163 phosphate + 6 L-glutamate + 2 L-methionine + 18 L-alanine + 6 L-glutamine + 163 ADP + 6 L-aspartate + 4 L-glycine + 5 L-arginine + 6 L-asparagine + 6 L-serine + 3 L-cysteine + L-histidine + 12 L-isoleucine + 8 L-proline + 7 L-threonine + 2 L-tyrosine + 14 L-leucine + 8 L-lysine + 3 L-phenylalanine + 9 L-valine  (cytoplasm)
   Genes: Proteasome

15150. degradation of YEL055C Peptide (YEL055C_subunit_degradation)
   1328 H2O + 1328 ATP + YEL055C_subunit => 1328 H+ + 1328 phosphate + 89 L-glutamate + 25 L-methionine + 47 L-alanine + 30 L-glutamine + 1328 ADP + 72 L-aspartate + 48 L-glycine + 31 L-arginine + 60 L-asparagine + 86 L-serine + 14 L-cysteine + 15 L-histidine + 66 L-isoleucine + 28 L-proline + 44 L-threonine + 11 L-tryptophan + 17 L-tyrosine + 144 L-leucine + 99 L-lysine + 47 L-phenylalanine + 49 L-valine  (cytoplasm)
   Genes: Proteasome

15151. degradation of YER082C Peptide (YER082C_subunit_degradation)
   720 H2O + 720 ATP + YER082C_subunit => 720 H+ + 720 phosphate + 33 L-glutamate + 11 L-methionine + 36 L-alanine + 24 L-glutamine + 720 ADP + 29 L-aspartate + 38 L-glycine + 28 L-arginine + 36 L-asparagine + 39 L-serine + 2 L-cysteine + 22 L-histidine + 23 L-isoleucine + 23 L-proline + 37 L-threonine + 6 L-tryptophan + 17 L-tyrosine + 56 L-leucine + 52 L-lysine + 15 L-phenylalanine + 27 L-valine  (cytoplasm)
   Genes: Proteasome

15152. degradation of YER127W Peptide (YER127W_subunit_degradation)
   464 H2O + 464 ATP + YER127W_subunit => 464 H+ + 464 phosphate + 38 L-glutamate + 8 L-methionine + 24 L-alanine + 11 L-glutamine + 464 ADP + 27 L-aspartate + 18 L-glycine + 31 L-arginine + 22 L-asparagine + 35 L-serine + L-cysteine + 7 L-histidine + 17 L-isoleucine + 10 L-proline + 17 L-threonine + 2 L-tryptophan + 10 L-tyrosine + 28 L-leucine + 32 L-lysine + 7 L-phenylalanine + 12 L-valine  (cytoplasm)
   Genes: Proteasome

15153. degradation of YHR065C Peptide (YHR065C_subunit_degradation)
   651 H2O + 651 ATP + YHR065C_subunit => 651 H+ + 651 phosphate + 37 L-glutamate + 19 L-methionine + 35 L-alanine + 16 L-glutamine + 651 ADP + 28 L-aspartate + 30 L-glycine + 32 L-arginine + 25 L-asparagine + 36 L-serine + 5 L-cysteine + 6 L-histidine + 35 L-isoleucine + 17 L-proline + 31 L-threonine + L-tryptophan + 10 L-tyrosine + 54 L-leucine + 45 L-lysine + 12 L-phenylalanine + 27 L-valine  (cytoplasm)
   Genes: Proteasome

15154. degradation of YHR148W Peptide (YHR148W_subunit_degradation)
   237 H2O + 237 ATP + YHR148W_subunit => 237 H+ + 237 phosphate + 8 L-glutamate + 6 L-methionine + 6 L-alanine + 9 L-glutamine + 237 ADP + 15 L-aspartate + 5 L-glycine + 17 L-arginine + 9 L-asparagine + 6 L-serine + 2 L-cysteine + 8 L-histidine + 11 L-isoleucine + 6 L-proline + 10 L-threonine + 2 L-tryptophan + 7 L-tyrosine + 20 L-leucine + 18 L-lysine + 5 L-phenylalanine + 13 L-valine  (cytoplasm)
   Genes: Proteasome

15155. degradation of YHR169W Peptide (YHR169W_subunit_degradation)
   560 H2O + 560 ATP + YHR169W_subunit => 560 H+ + 560 phosphate + 23 L-glutamate + 13 L-methionine + 39 L-alanine + 23 L-glutamine + 560 ADP + 22 L-aspartate + 23 L-glycine + 29 L-arginine + 12 L-asparagine + 28 L-serine + 4 L-cysteine + 9 L-histidine + 33 L-isoleucine + 18 L-proline + 34 L-threonine + 2 L-tryptophan + 7 L-tyrosine + 39 L-leucine + 32 L-lysine + 13 L-phenylalanine + 28 L-valine  (cytoplasm)
   Genes: Proteasome

15156. degradation of YHR196W Peptide (YHR196W_subunit_degradation)
   747 H2O + 747 ATP + YHR196W_subunit => 747 H+ + 747 phosphate + 55 L-glutamate + 7 L-methionine + 22 L-alanine + 24 L-glutamine + 747 ADP + 47 L-aspartate + 20 L-glycine + 11 L-arginine + 39 L-asparagine + 55 L-serine + 6 L-cysteine + 10 L-histidine + 50 L-isoleucine + 16 L-proline + 28 L-threonine + 8 L-tryptophan + 13 L-tyrosine + 55 L-leucine + 55 L-lysine + 17 L-phenylalanine + 37 L-valine  (cytoplasm)
   Genes: Proteasome

15157. degradation of YIL035C Peptide (YIL035C_subunit_degradation)
   483 H2O + 483 ATP + YIL035C_subunit => 483 H+ + 483 phosphate + 25 L-glutamate + 12 L-methionine + 10 L-alanine + 10 L-glutamine + 483 ADP + 29 L-aspartate + 13 L-glycine + 20 L-arginine + 19 L-asparagine + 14 L-serine + 2 L-cysteine + 13 L-histidine + 30 L-isoleucine + 16 L-proline + 17 L-threonine + 7 L-tryptophan + 22 L-tyrosine + 32 L-leucine + 38 L-lysine + 20 L-phenylalanine + 23 L-valine  (cytoplasm)
   Genes: Proteasome

15158. degradation of YIL091C Peptide (YIL091C_subunit_degradation)
   937 H2O + 937 ATP + YIL091C_subunit => 937 H+ + 937 phosphate + 57 L-glutamate + 9 L-methionine + 23 L-alanine + 31 L-glutamine + 937 ADP + 65 L-aspartate + 36 L-glycine + 47 L-arginine + 37 L-asparagine + 58 L-serine + 3 L-cysteine + 18 L-histidine + 57 L-isoleucine + 25 L-proline + 27 L-threonine + 2 L-tryptophan + 35 L-tyrosine + 51 L-leucine + 63 L-lysine + 36 L-phenylalanine + 41 L-valine  (cytoplasm)
   Genes: Proteasome

15159. degradation of YKL078W Peptide (YKL078W_subunit_degradation)
   955 H2O + 955 ATP + YKL078W_subunit => 955 H+ + 955 phosphate + 51 L-glutamate + 17 L-methionine + 41 L-alanine + 29 L-glutamine + 955 ADP + 35 L-aspartate + 42 L-glycine + 47 L-arginine + 29 L-asparagine + 64 L-serine + 13 L-cysteine + 10 L-histidine + 50 L-isoleucine + 29 L-proline + 39 L-threonine + 5 L-tryptophan + 24 L-tyrosine + 72 L-leucine + 55 L-lysine + 25 L-phenylalanine + 58 L-valine  (cytoplasm)
   Genes: Proteasome

15160. degradation of YKL099C Peptide (YKL099C_subunit_degradation)
   325 H2O + 325 ATP + YKL099C_subunit => 325 H+ + 325 phosphate + 18 L-glutamate + 8 L-methionine + 9 L-alanine + 20 L-glutamine + 325 ADP + 15 L-aspartate + 7 L-glycine + 21 L-arginine + 10 L-asparagine + 23 L-serine + 9 L-histidine + 7 L-isoleucine + 3 L-proline + 11 L-threonine + L-tryptophan + 5 L-tyrosine + 22 L-leucine + 41 L-lysine + 9 L-phenylalanine + 11 L-valine  (cytoplasm)
   Genes: Proteasome

15161. degradation of YKL143W Peptide (YKL143W_subunit_degradation)
   601 H2O + 601 ATP + YKL143W_subunit => 601 H+ + 601 phosphate + 60 L-glutamate + 9 L-methionine + 24 L-alanine + 20 L-glutamine + 601 ADP + 53 L-aspartate + 20 L-glycine + 22 L-arginine + 26 L-asparagine + 37 L-serine + 7 L-histidine + 19 L-isoleucine + 16 L-proline + 13 L-threonine + L-tryptophan + 16 L-tyrosine + 32 L-leucine + 44 L-lysine + 19 L-phenylalanine + 25 L-valine  (cytoplasm)
   Genes: Proteasome

15162. degradation of YKR060W Peptide (YKR060W_subunit_degradation)
   356 H2O + 356 ATP + YKR060W_subunit => 356 H+ + 356 phosphate + 15 L-glutamate + 5 L-methionine + 7 L-alanine + 11 L-glutamine + 356 ADP + 16 L-aspartate + 11 L-glycine + 16 L-arginine + 17 L-asparagine + 21 L-serine + 4 L-cysteine + 6 L-histidine + 30 L-isoleucine + 12 L-proline + 12 L-threonine + 10 L-tyrosine + 29 L-leucine + 31 L-lysine + 8 L-phenylalanine + 13 L-valine  (cytoplasm)
   Genes: Proteasome

15163. degradation of YDL014W Peptide (YDL014W_subunit_degradation)
   425 H2O + 425 ATP + YDL014W_subunit => 425 H+ + 425 phosphate + 20 L-glutamate + 8 L-methionine + 25 L-alanine + 6 L-glutamine + 425 ADP + 12 L-aspartate + 62 L-glycine + 35 L-arginine + 5 L-asparagine + 24 L-serine + 3 L-cysteine + 7 L-histidine + 18 L-isoleucine + 16 L-proline + 6 L-threonine + L-tryptophan + 8 L-tyrosine + 16 L-leucine + 18 L-lysine + 10 L-phenylalanine + 27 L-valine  (cytoplasm)
   Genes: Proteasome

15164. degradation of YDL148C Peptide (YDL148C_subunit_degradation)
   1053 H2O + 1053 ATP + YDL148C_subunit => 1053 H+ + 1053 phosphate + 87 L-glutamate + 20 L-methionine + 47 L-alanine + 40 L-glutamine + 1053 ADP + 62 L-aspartate + 31 L-glycine + 50 L-arginine + 45 L-asparagine + 46 L-serine + 3 L-cysteine + 13 L-histidine + 52 L-isoleucine + 26 L-proline + 32 L-threonine + 2 L-tryptophan + 20 L-tyrosine + 72 L-leucine + 98 L-lysine + 35 L-phenylalanine + 29 L-valine  (cytoplasm)
   Genes: Proteasome

15165. degradation of YDL153C Peptide (YDL153C_subunit_degradation)
   793 H2O + 793 ATP + YDL153C_subunit => 793 H+ + 793 phosphate + 93 L-glutamate + 11 L-methionine + 37 L-alanine + 24 L-glutamine + 793 ADP + 65 L-aspartate + 35 L-glycine + 32 L-arginine + 35 L-asparagine + 41 L-serine + L-cysteine + 8 L-histidine + 24 L-isoleucine + 11 L-proline + 24 L-threonine + 3 L-tryptophan + 19 L-tyrosine + 43 L-leucine + 65 L-lysine + 19 L-phenylalanine + 20 L-valine  (cytoplasm)
   Genes: Proteasome

15166. degradation of YDL213C Peptide (YDL213C_subunit_degradation)
   292 H2O + 292 ATP + YDL213C_subunit => 292 H+ + 292 phosphate + 18 L-glutamate + 3 L-methionine + 15 L-alanine + 12 L-glutamine + 292 ADP + 15 L-aspartate + 21 L-glycine + 17 L-arginine + 13 L-asparagine + 8 L-serine + 3 L-histidine + 11 L-isoleucine + 8 L-proline + 12 L-threonine + 17 L-leucine + 38 L-lysine + 6 L-phenylalanine + 8 L-valine  (cytoplasm)
   Genes: Proteasome

15167. degradation of YDR021W Peptide (YDR021W_subunit_degradation)
   518 H2O + 518 ATP + YDR021W_subunit => 518 H+ + 518 phosphate + 20 L-glutamate + 13 L-methionine + 21 L-alanine + 24 L-glutamine + 518 ADP + 29 L-aspartate + 22 L-glycine + 19 L-arginine + 17 L-asparagine + 27 L-serine + 5 L-cysteine + 4 L-histidine + 34 L-isoleucine + 8 L-proline + 22 L-threonine + 3 L-tryptophan + 9 L-tyrosine + 36 L-leucine + 39 L-lysine + 17 L-phenylalanine + 30 L-valine  (cytoplasm)
   Genes: Proteasome

15168. degradation of YDR324C Peptide (YDR324C_subunit_degradation)
   1008 H2O + 1008 ATP + YDR324C_subunit => 1008 H+ + 1008 phosphate + 45 L-glutamate + 12 L-methionine + 25 L-alanine + 25 L-glutamine + 1008 ADP + 57 L-aspartate + 38 L-glycine + 37 L-arginine + 62 L-asparagine + 78 L-serine + 13 L-cysteine + 12 L-histidine + 56 L-isoleucine + 20 L-proline + 49 L-threonine + 17 L-tryptophan + 10 L-tyrosine + 69 L-leucine + 59 L-lysine + 32 L-phenylalanine + 60 L-valine  (cytoplasm)
   Genes: Proteasome

15169. degradation of YDR339C Peptide (YDR339C_subunit_degradation)
   245 H2O + 245 ATP + YDR339C_subunit => 245 H+ + 245 phosphate + 6 L-glutamate + 5 L-methionine + 11 L-alanine + 9 L-glutamine + 245 ADP + 11 L-aspartate + 9 L-glycine + 12 L-arginine + 9 L-asparagine + 6 L-serine + 6 L-cysteine + 4 L-histidine + 15 L-isoleucine + 10 L-proline + 9 L-threonine + 6 L-tyrosine + 19 L-leucine + 24 L-lysine + 6 L-phenylalanine + 12 L-valine  (cytoplasm)
   Genes: Proteasome

15170. degradation of YDR365C Peptide (YDR365C_subunit_degradation)
   816 H2O + 816 ATP + YDR365C_subunit => 816 H+ + 816 phosphate + 76 L-glutamate + 12 L-methionine + 30 L-alanine + 17 L-glutamine + 816 ADP + 70 L-aspartate + 26 L-glycine + 30 L-arginine + 35 L-asparagine + 50 L-serine + 3 L-cysteine + 9 L-histidine + 24 L-isoleucine + 18 L-proline + 31 L-threonine + 2 L-tryptophan + 17 L-tyrosine + 30 L-leucine + 90 L-lysine + 24 L-phenylalanine + 34 L-valine  (cytoplasm)
   Genes: Proteasome

15171. degradation of YDR449C Peptide (YDR449C_subunit_degradation)
   572 H2O + 572 ATP + YDR449C_subunit => 572 H+ + 572 phosphate + 28 L-glutamate + 14 L-methionine + 14 L-alanine + 18 L-glutamine + 572 ADP + 30 L-aspartate + 12 L-glycine + 22 L-arginine + 36 L-asparagine + 28 L-serine + 5 L-cysteine + 8 L-histidine + 33 L-isoleucine + 12 L-proline + 15 L-threonine + 5 L-tryptophan + 29 L-tyrosine + 51 L-leucine + 47 L-lysine + 16 L-phenylalanine + 17 L-valine  (cytoplasm)
   Genes: Proteasome

15172. degradation of YGL019W Peptide (YGL019W_subunit_degradation)
   361 H2O + 361 ATP + YGL019W_subunit => 361 H+ + 361 phosphate + 36 L-glutamate + 7 L-methionine + 12 L-alanine + 11 L-glutamine + 361 ADP + 22 L-aspartate + 16 L-glycine + 13 L-arginine + 6 L-asparagine + 22 L-serine + 9 L-cysteine + 8 L-histidine + 8 L-isoleucine + 13 L-proline + 10 L-threonine + 4 L-tryptophan + 12 L-tyrosine + 21 L-leucine + 15 L-lysine + 18 L-phenylalanine + 15 L-valine  (cytoplasm)
   Genes: Proteasome

15173. degradation of YGL120C Peptide (YGL120C_subunit_degradation)
   997 H2O + 997 ATP + YGL120C_subunit => 997 H+ + 997 phosphate + 66 L-glutamate + 18 L-methionine + 50 L-alanine + 33 L-glutamine + 997 ADP + 46 L-aspartate + 38 L-glycine + 48 L-arginine + 28 L-asparagine + 48 L-serine + 7 L-cysteine + 22 L-histidine + 46 L-isoleucine + 42 L-proline + 38 L-threonine + 3 L-tryptophan + 30 L-tyrosine + 77 L-leucine + 51 L-lysine + 30 L-phenylalanine + 46 L-valine  (cytoplasm)
   Genes: Proteasome

15174. degradation of YGL171W Peptide (YGL171W_subunit_degradation)
   733 H2O + 733 ATP + YGL171W_subunit => 733 H+ + 733 phosphate + 43 L-glutamate + 11 L-methionine + 35 L-alanine + 19 L-glutamine + 733 ADP + 35 L-aspartate + 30 L-glycine + 33 L-arginine + 29 L-asparagine + 38 L-serine + 9 L-cysteine + 8 L-histidine + 56 L-isoleucine + 21 L-proline + 25 L-threonine + 2 L-tryptophan + 9 L-tyrosine + 44 L-leucine + 62 L-lysine + 22 L-phenylalanine + 33 L-valine  (cytoplasm)
   Genes: Proteasome

15175. degradation of YGR081C Peptide (YGR081C_subunit_degradation)
   273 H2O + 273 ATP + YGR081C_subunit => 273 H+ + 273 phosphate + 13 L-glutamate + 5 L-methionine + 12 L-alanine + 12 L-glutamine + 273 ADP + 16 L-aspartate + 9 L-glycine + 17 L-arginine + 21 L-asparagine + 15 L-serine + L-histidine + 13 L-isoleucine + 7 L-proline + 8 L-threonine + L-tyrosine + 19 L-leucine + 26 L-lysine + 8 L-phenylalanine + 7 L-valine  (cytoplasm)
   Genes: Proteasome

15176. degradation of YGR090W Peptide (YGR090W_subunit_degradation)
   1608 H2O + 1608 ATP + YGR090W_subunit => 1608 H+ + 1608 phosphate + 71 L-glutamate + 15 L-methionine + 59 L-alanine + 42 L-glutamine + 1608 ADP + 66 L-aspartate + 53 L-glycine + 39 L-arginine + 80 L-asparagine + 114 L-serine + 11 L-cysteine + 29 L-histidine + 80 L-isoleucine + 57 L-proline + 78 L-threonine + 8 L-tryptophan + 45 L-tyrosine + 141 L-leucine + 108 L-lysine + 79 L-phenylalanine + 62 L-valine  (cytoplasm)
   Genes: Proteasome

15177. degradation of YGR128C Peptide (YGR128C_subunit_degradation)
   926 H2O + 926 ATP + YGR128C_subunit => 926 H+ + 926 phosphate + 41 L-glutamate + 6 L-methionine + 24 L-alanine + 30 L-glutamine + 926 ADP + 51 L-aspartate + 32 L-glycine + 16 L-arginine + 51 L-asparagine + 69 L-serine + 11 L-cysteine + 10 L-histidine + 58 L-isoleucine + 27 L-proline + 49 L-threonine + 3 L-tryptophan + 21 L-tyrosine + 90 L-leucine + 53 L-lysine + 39 L-phenylalanine + 32 L-valine  (cytoplasm)
   Genes: Proteasome

15178. degradation of YGR159C Peptide (YGR159C_subunit_degradation)
   538 H2O + 538 ATP + YGR159C_subunit => 538 H+ + 538 phosphate + 57 L-glutamate + 4 L-methionine + 24 L-alanine + 7 L-glutamine + 538 ADP + 27 L-aspartate + 42 L-glycine + 24 L-arginine + 17 L-asparagine + 85 L-serine + L-cysteine + 3 L-histidine + 11 L-isoleucine + 13 L-proline + 15 L-threonine + 2 L-tryptophan + 6 L-tyrosine + 10 L-leucine + 38 L-lysine + 16 L-phenylalanine + 12 L-valine  (cytoplasm)
   Genes: Proteasome

15179. degradation of YGR251W Peptide (YGR251W_subunit_degradation)
   254 H2O + 254 ATP + YGR251W_subunit => 254 H+ + 254 phosphate + 16 L-glutamate + 5 L-methionine + 13 L-alanine + 9 L-glutamine + 254 ADP + 16 L-aspartate + 11 L-glycine + 10 L-arginine + 8 L-asparagine + 18 L-serine + 4 L-histidine + 7 L-isoleucine + 3 L-proline + 10 L-threonine + L-tryptophan + 2 L-tyrosine + 17 L-leucine + 35 L-lysine + 7 L-phenylalanine + 4 L-valine  (cytoplasm)
   Genes: Proteasome

15180. degradation of YGR280C Peptide (YGR280C_subunit_degradation)
   352 H2O + 352 ATP + YGR280C_subunit => 352 H+ + 352 phosphate + 19 L-glutamate + 5 L-methionine + 13 L-alanine + 6 L-glutamine + 352 ADP + 27 L-aspartate + 17 L-glycine + 16 L-arginine + 13 L-asparagine + 20 L-serine + L-cysteine + 9 L-histidine + 11 L-isoleucine + 5 L-proline + 13 L-threonine + 5 L-tryptophan + L-tyrosine + 18 L-leucine + 57 L-lysine + 8 L-phenylalanine + 7 L-valine  (cytoplasm)
   Genes: Proteasome

15181. degradation of YJL010C Peptide (YJL010C_subunit_degradation)
   865 H2O + 865 ATP + YJL010C_subunit => 865 H+ + 865 phosphate + 62 L-glutamate + 17 L-methionine + 32 L-alanine + 28 L-glutamine + 865 ADP + 37 L-aspartate + 21 L-glycine + 38 L-arginine + 30 L-asparagine + 51 L-serine + 5 L-cysteine + 15 L-histidine + 40 L-isoleucine + 19 L-proline + 35 L-threonine + 7 L-tryptophan + 22 L-tyrosine + 72 L-leucine + 64 L-lysine + 33 L-phenylalanine + 38 L-valine  (cytoplasm)
   Genes: Proteasome

15182. degradation of YJL033W Peptide (YJL033W_subunit_degradation)
   1001 H2O + 1001 ATP + YJL033W_subunit => 1001 H+ + 1001 phosphate + 66 L-glutamate + 18 L-methionine + 53 L-alanine + 40 L-glutamine + 1001 ADP + 56 L-aspartate + 39 L-glycine + 37 L-arginine + 20 L-asparagine + 52 L-serine + 5 L-cysteine + 16 L-histidine + 46 L-isoleucine + 28 L-proline + 44 L-threonine + 2 L-tryptophan + 18 L-tyrosine + 76 L-leucine + 84 L-lysine + 30 L-phenylalanine + 40 L-valine  (cytoplasm)
   Genes: Proteasome

15183. degradation of YJL069C Peptide (YJL069C_subunit_degradation)
   772 H2O + 772 ATP + YJL069C_subunit => 772 H+ + 772 phosphate + 39 L-glutamate + 9 L-methionine + 27 L-alanine + 27 L-glutamine + 772 ADP + 49 L-aspartate + 38 L-glycine + 20 L-arginine + 43 L-asparagine + 56 L-serine + 6 L-cysteine + 17 L-histidine + 33 L-isoleucine + 21 L-proline + 42 L-threonine + 10 L-tryptophan + 15 L-tyrosine + 53 L-leucine + 34 L-lysine + 21 L-phenylalanine + 34 L-valine  (cytoplasm)
   Genes: Proteasome